Organism: Bos taurus
Category: Metabolite Pathway / Metabolic
Propagated by homology from SMP0017594

## Reactions among these elements
1. Dihydroxyacetone phosphate + NADH => Glycerol 3-phosphate + NAD; enzyme: Glycerol-3-phosphate dehydrogenase [NAD(+)], cytoplasmic (GPD1)
2. Pentadecanoyl-CoA + Glycerol 3-phosphate => Coenzyme A + LysoPA(15:0/0:0); enzyme: Glycerol-3-phosphate acyltransferase (GNPAT), glycerol-3-phosphate acyltransferase
3. LysoPA(15:0/0:0) + Docosahexaenoyl-CoA => Coenzyme A + PA(15:0/22:6(4Z,7Z,10Z,13Z,16Z,19Z)); enzyme: 1-Acyl-sn-glycerol-3-phosphate acyltransferase (AGPAT1)
4. PA(15:0/22:6(4Z,7Z,10Z,13Z,16Z,19Z)) + Water => DG(15:0/22:6(4Z,7Z,10Z,13Z,16Z,19Z)/0:0) + Phosphate; enzyme: Phosphatidate phosphatase
5. DG(15:0/22:6(4Z,7Z,10Z,13Z,16Z,19Z)/0:0) + Myristoleoyl-CoA => TG(15:0/22:6(4Z,7Z,10Z,13Z,16Z,19Z)/14:1(9Z)) + Coenzyme A; enzyme: Diacylglycerol O-acyltransferase

## Proteins
Glycerol-3-phosphate dehydrogenase [NAD(+)], cytoplasmic (GPD1, Q5EA88)

## Metabolites
Coenzyme A; DG(15:0/22:6(4Z,7Z,10Z,13Z,16Z,19Z)/0:0); Dihydroxyacetone phosphate; Docosahexaenoyl-CoA; Glycerol 3-phosphate; Hydrogen Ion; LysoPA(15:0/0:0); Myristoleoyl-CoA; NAD; NADH; PA(15:0/22:6(4Z,7Z,10Z,13Z,16Z,19Z)); Pentadecanoyl-CoA; Phosphate; TG(15:0/22:6(4Z,7Z,10Z,13Z,16Z,19Z)/14:1(9Z)); Water

## Description
A triglyceride (TG, triacylglycerol, TAG, or triacylglyceride) is an ester derived from glycerol and three fatty acids. Triglycerides are the main constituents of body fat in humans and other animals, as well as vegetable fat. They are also present in the blood to enable the bidirectional transference of adipose fat and blood glucose from the liver, and are a major component of human skin oils. (Wikipedia) De novo biosynthesis of triglycerides is also known as the phosphatidic acid pathway, and it is mainly associated with the liver and adipose tissue. All membrane-localized enzymes are coloured dark green in the image. First, dihydroxyacetone phosphate (or glycerone phosphate) from glycolysis is used by the cytosolic enzyme glycerol-3-phosphate dehydrogenase [NAD(+)] to synthesize sn-glycerol 3-phosphate. Second, the mitochondrial outer membrane enzyme glycerol-3-phosphate acyltransferase esterifies an acyl-group to the sn-1 position of sn-glycerol 3-phosphate to form 1-acyl-sn-glycerol 3-phosphate (lysophosphatidic acid or LPA). The next three steps are localized to the endoplasmic reticulum membrane. The enzyme 1-acyl-sn-glycerol-3-phosphate acyltransferase converts LPA into phosphatidic acid (1,2-diacyl-sn-glycerol 3-phosphate) by esterifying an acyl-group to the sn-2 position of the glycerol backbone. Next, magnesium-dependent phosphatidate phosphatase catalyzes the conversion of phosphatidic acid into diacylglycerol. Last, the enzyme diacylglycerol O-acyltransferase synthesizes triacylglycerol from diacylglycerol and a fatty acyl-CoA.

## References
PMID 16305752, PMID 16276094, PMID 11860120, PMID 19393038, PMID 11827942, PMID 12077321

Pathway: De Novo Triacylglycerol Biosynthesis TG(15:0/22:6(4Z,7Z,10Z,13Z,16Z,19Z)/14:1(9Z)) (SMP0151773)